One subsystem of Path2Models BMID000000140562, a genome-scale metabolic model of Geobacter sulfurreducens (strain ATCC 51573 / DSM 12127 / PCA): 4 reactions and 9 genes.
The model assigns no subsystems; reactions are grouped by the KEGG pathway of their KEGG reaction, so a group may be only a fragment of its pathway. Arrows are two-way because the pipeline did not curate directions.

1. dTDP-6-deoxy-L-talose:NADP+ 4-oxidoreductase, EC 1.1.1.133, 1.1.1.134
   H(+) + dTDP-4-dehydro-6-deoxy-L-mannose(2-) + NADPH <-> NADP(+) + dTDP-6-deoxy-beta-L-mannose  (intracellular)
   Genes: GSU2247 or GSU2365 or MetaCyc_GH27_2398_MONOMER

2. dTDP-4-dehydro-6-deoxy-D-glucose 3,5-epimerase, EC 5.1.3.13
   dTDP-4-dehydro-6-deoxy-L-mannose(2-) <-> dTDP-4-dehydro-6-deoxy-alpha-D-glucose  (intracellular)
   Genes: GSU2082

3. dTDPglucose 4,6-hydro-lyase, EC 4.2.1.46
   H2O + dTDP-4-dehydro-6-deoxy-alpha-D-glucose <-> dTDP-alpha-D-glucose  (intracellular)
   Genes: GSU1815 or GSU2366 or MetaCyc_GH27_2399_MONOMER

4. dTTP:alpha-D-glucose-1-phosphate thymidylyltransferase, EC 2.7.7.24, 2.7.7.33
   H(+) + diphosphate(3-) + dTDP-alpha-D-glucose <-> H(+) + dTTP(3-) + alpha-D-glucose 1-phosphate(2-)  (intracellular)
   Genes: GSU2083 or MetaCyc_GH27_2113_MONOMER

Subsystem: Polyketide sugar unit biosynthesis